One subsystem of AGORA 1.03 Bacteroides massiliensis B846dnLKV334 = Timone 84634 = DSM 17679 = JCM 13223, a genome-scale metabolic model of Bacteroides massiliensis B846dnLKV334 = Timone 84634 = DSM 17679 = JCM 13223: 16 reactions and 16 genes.

1. Cobinamide adenyltransferase, EC 2.5.1.17
   ATP + Cobinamide + proton <=> Adenosyl cobinamide + triphosphate(5-)  (cytosol)
   Genes: g.29559.CDS.2993 or g.29559.CDS.3676

2. Adenosyl cobinamide kinase, EC 2.7.1.156
   Adenosyl cobinamide + ATP => Adenosyl cobinamide phosphate + ADP + proton  (cytosol)
   Genes: g.29559.CDS.780

3. Adenosyl cobinamide phosphate guanyltransferase, EC 2.7.7.62
   Adenosyl cobinamide phosphate + GTP + proton => Adenosine-GDP-cobinamide + Diphosphate  (cytosol)
   Genes: 1121098.3.peg.988

4. Adenosylcobalamin 5-phosphate synthase, EC 2.7.8.26
   Adenosine-GDP-cobinamide + N1-(alpha-D-ribosyl)-5,6-dimethylbenzimidazole => Adenosylcobalamin + GMP + proton  (cytosol)
   Genes: 1121098.3.peg.986

5. Adenosyl cobinamide kinase (GTP)
   Adenosyl cobinamide + GTP => Adenosyl cobinamide phosphate + GDP + proton  (cytosol)
   Genes: g.29559.CDS.780

6. precorrin-8X methylmutase, EC 5.4.99.60
   cobalt-precorrin 8 <=> Cobyrinate  (cytosol)
   Genes: g.29559.CDS.1973

7. Cob(II)yrinate a,c-diamide synthase (glutamine-hydrolysing)
   2 ATP + Cobyrinate + 2 L-glutamine + Water => 2 ADP + Cob(II)yrinate a,c diamide + 2 L-glutamate(1-) + proton + Diphosphate  (cytosol)
   Genes: 1121098.3.peg.981

8. cob(II)yrinic acid a,c-diamide reductase
   2 Cob(II)yrinate a,c diamide + Nicotinamide adenine dinucleotide - reduced => 2 Cob(I)yrinate a,c diamide + proton + Nicotinamide adenine dinucleotide  (cytosol)
   Genes: 1121098.3.peg.2702 or 1121098.3.peg.3577

9. cob(I)yrinic acid a,c-diamide adenosyltransferase, EC 2.5.1.17
   ATP + Cob(I)yrinate a,c diamide + proton => Adenosyl cobyrinate diamide + triphosphate(5-)  (cytosol)
   Genes: 1121098.3.peg.2702 or 1121098.3.peg.3577

10. adenosylcobyric acid synthase (glutamine-hydrolysing), EC 6.3.5.10
   Adenosyl cobyrinate diamide + 4 ATP + 4 L-glutamine + 4 Water => adenosyl-cobyric acid + 4 ADP + 4 L-glutamate(1-) + 4 proton + 4 hydrogenphosphate  (cytosol)
   Genes: 1121098.3.peg.982

11. adenosylcobinamide-phosphate synthase, EC 6.3.1.10
   adenosyl-cobyric acid + 1-Aminopropan-2-ol + ATP => Adenosyl cobinamide + ADP + proton + hydrogenphosphate  (cytosol)
   Genes: g.29559.CDS.424

12. adenosylcobinamide-phosphate synthase, EC 6.3.1.10
   adenosyl-cobyric acid + D-1-Aminopropan-2-ol O-phosphate + ATP => Adenosyl cobinamide phosphate + ADP + proton + hydrogenphosphate  (cytosol)
   Genes: 1121098.3.peg.984

13. precorrin-8X methylmutase, EC 5.4.99.61
   proton + Precorrin 8 => Hydrogenobyrinate  (cytosol)
   Genes: g.29559.CDS.1973

14. Hydrogenobyrinate  <=> Hydrogenobyrinate a,c diamide
   2 ATP + 2 L-glutamine + Water + Hydrogenobyrinate => 2 ADP + 2 L-glutamate(1-) + proton + Hydrogenobyrinate a,c diamide + Diphosphate  (cytosol)
   Genes: g.29559.CDS.971

15. alpha-ribazole 5-phosphate phosphatase, EC 3.1.3.73
   N1-(5-Phospho-alpha-D-ribosyl)-5,6-dimethylbenzimidazole + Water => hydrogenphosphate + N1-(alpha-D-ribosyl)-5,6-dimethylbenzimidazole  (cytosol)
   Genes: g.29559.CDS.16 or g.29559.CDS.515

16. threonine-phosphate decarboxylase
   proton + L-Threonine O-3-phosphate => D-1-Aminopropan-2-ol O-phosphate + carbon dioxide  (cytosol)
   Genes: g.29559.CDS.657

Subsystem: Vitamin B12 metabolism